One subsystem of AGORA2 Neisseria sicca 4320, a genome-scale metabolic model of Neisseria sicca 4320, version 2.01: 3 reactions and 3 genes.
Reactions are grouped by the subsystem they have in other AGORA2 strains.

- 6,7-dihydrobiopterin + proton + Nicotinamide adenine dinucleotide - reduced -> Nicotinamide adenine dinucleotide + 5,6,7,8-tetrahydrobiopterin in the cytoplasm. 6, 7-Dihydropteridine Reductase (EC 1.5.1.34), encoded by NSCA4_RS0105490 or NSCA4_RS0110215.
- GTP + Water -> 7,8-dihydroneopterin 3-triphosphate(4-) + Formate + proton in the cytoplasm. GTP Cyclohydrolase I (EC 3.5.4.16), encoded by NSCA4_RS0108650.
- 6,7-dihydrobiopterin + proton + Nicotinamide adenine dinucleotide phosphate - reduced -> Nicotinamide adenine dinucleotide phosphate + 5,6,7,8-tetrahydrobiopterin in the cytoplasm. NADPH:6, 7-Dihydropteridine Oxidoreductase Ec:1.5.1.34, encoded by NSCA4_RS0110215 or NSCA4_RS0105490.

Subsystem: Tetrahydrobiopterin metabolism